One subsystem of KBase model GCF_000227745.2, a genome-scale metabolic model of Thiocystis violascens DSM 198: 6 reactions and 8 genes.
The model file names no subsystems; reactions are grouped by the subsystem or pathway that their identifiers have in BiGG, VMH, KEGG or MetaCyc, so a group may be only a fragment of its pathway.

1. dTTP:alpha-D-glucose-1-phosphate thymidylyltransferase, EC 2.7.7.24
   Glucose-1-phosphate + TTP ⇌ PPi + dTDPglucose  (cytosol)
   Genes: THIVI_RS17955

2. dTDPglucose 4,6-hydro-lyase, EC 4.2.1.46
   dTDPglucose → H2O + dTDP-4-oxo-6-deoxy-D-glucose  (cytosol)
   Genes: THIVI_RS17950

3. dTDP-4-dehydro-6-deoxy-D-glucose 3,5-epimerase, EC 5.1.3.13
   dTDP-4-oxo-6-deoxy-D-glucose ⇌ dTDP-4-oxo-L-rhamnose  (cytosol)
   Genes: THIVI_RS17960 and THIVI_RS04330

4. dTDP-6-deoxy-L-mannose:NADP+ 4-oxidoreductase, EC 1.1.1.133
   NADP + dTDP-rhamnose ⇌ NADPH + H+ + dTDP-4-oxo-L-rhamnose  (cytosol)
   Genes: THIVI_RS17965

5. 1D-myo-Inositol 3-phosphate phosphohydrolase, EC 3.1.3.25
   H2O + Inositol 3-phosphate → Phosphate + L-Inositol  (cytosol)
   Genes: THIVI_RS15260 and THIVI_RS12750

6. ATP:D-glucose 6-phosphotransferase, EC 2.7.1.1, 2.7.1.2
   ATP + D-Glucose ⇌ ADP + H+ + D-glucose-6-phosphate  (cytosol)
   Genes: THIVI_RS22140

Subsystem: Streptomycin biosynthesis